A KEGG organism pathway
Organism: Vreelandella alkaliphila (Prokaryotes > Bacteria > other Gammaproteobacteria > Vreelandella) (part 2 of 2)
Projected from a reference pathway through KEGG orthologs, so not all of it need apply to this organism.

Further reactions
(2R)-3-Sulfolactate <=> 3-Sulfopyruvate. (2R)-3-Sulfolactate + NAD+ <=> 3-Sulfopyruvate + NADH + H+ (R07136, EC 1.1.1.37). Catalysed by malate dehydrogenase: CUU95_12395.
D-Fructose 6-phosphate <=> D-Fructose 1,6-bisphosphate. ATP + D-Fructose 6-phosphate <=> ADP + D-Fructose 1,6-bisphosphate (R00756, EC 2.7.1.11). Catalysed by ATP-dependent phosphofructokinase / diphosphate-dependent phosphofructokinase: CUU95_14745.
Oxaloacetate <=> Phosphoenolpyruvate. ATP + Oxaloacetate <=> ADP + Phosphoenolpyruvate + CO2 (R00341, EC 4.1.1.49). Catalysed by phosphoenolpyruvate carboxykinase (ATP): CUU95_12355.
(S)-Malate <=> Pyruvate + CO2. (S)-Malate + NADP+ <=> Pyruvate + CO2 + NADPH + H+ (R00216, EC 1.1.1.40). Catalysed by malate dehydrogenase (oxaloacetate-decarboxylating)(NADP+): CUU95_09595.
Nitrite <=> Ammonia. Ammonia + 3 NADP+ + 2 H2O <=> Nitrite + 3 NADPH + 3 H+ (R00789, EC 1.7.1.4). Catalysed by nitrite reductase [NAD(P)H] large subunit: CUU95_01735.
Thiosulfate <=> Sulfate. Thiosulfate + 5 H2O + 8 Ferricytochrome c <=> 2 Sulfate + 8 Ferrocytochrome c + 10 H+ (R10151). Catalysed by sulfur-oxidizing protein SoxY: CUU95_07995.
Acetaldehyde <=> Acetate. Acetaldehyde + NAD+ + H2O <=> Acetate + NADH + H+ (R00710, EC 1.2.1.3). Catalysed by alcohol / (R,R)-butanediol / aldehyde dehydrogenase: CUU95_01410.
Acetaldehyde <=> Acetate. Acetaldehyde + NADP+ + H2O <=> Acetate + NADPH + H+ (R00711, EC 1.2.1.-). Catalysed by aldehyde dehydrogenase: CUU95_10205.
Glycolate <=> Glyoxylate. Glycolate + Oxygen <=> Glyoxylate + Hydrogen peroxide (R00475, EC 1.1.3.15). Catalysed by glycolate dehydrogenase FAD-linked subunit: CUU95_10035; glycolate dehydrogenase FAD-binding subunit: CUU95_10030; glycolate dehydrogenase iron-sulfur subunit: CUU95_10025.
Glycolate <=> Glyoxylate. Glycolate + Acceptor <=> Glyoxylate + Reduced acceptor (R00476, EC 1.1.99.14). Catalysed by glycolate dehydrogenase FAD-linked subunit: CUU95_10035; glycolate dehydrogenase FAD-binding subunit: CUU95_10030; glycolate dehydrogenase iron-sulfur subunit: CUU95_10025.
Glycolate <=> Glyoxylate. Glycolate + NAD+ <=> Glyoxylate + NADH + H+ (R00717, EC 1.1.1.29). Catalysed by glycerate dehydrogenase: CUU95_15195.
Fumarate + Acetoacetate <=> 4-Fumarylacetoacetate. Acetoacetate + Fumarate <=> 4-Fumarylacetoacetate + H2O (R01364, EC 3.7.1.2). Catalysed by fumarylacetoacetate (FAA) hydrolase: CUU95_07560.
(S)-Malate <=> Glyoxylate. (S)-Malate + CoA <=> Acetyl-CoA + H2O + Glyoxylate (R00472, EC 2.3.3.9). Catalysed by malate synthase: CUU95_06645.
Pyruvate <=> Phosphoenolpyruvate. ATP + Pyruvate <=> ADP + Phosphoenolpyruvate (R00200, EC 2.7.1.40). Catalysed by pyruvate kinase: pyk (CUU95_10115), pyk (CUU95_17310).
Phosphonoacetaldehyde <=> Acetaldehyde. Phosphonoacetaldehyde + H2O <=> Acetaldehyde + Orthophosphate (R00747, EC 3.11.1.1). Catalysed by phosphonoacetaldehyde hydrolase: CUU95_08160.
Pyruvate <=> Acetyl-CoA. Pyruvate + CoA + NAD+ <=> Acetyl-CoA + CO2 + NADH + H+ (R00209, EC 1.2.1.104). Catalysed by pyruvate dehydrogenase E1 component: aceE (CUU95_09850), aceE (CUU95_17385); dihydrolipoyl dehydrogenase: lpdA (CUU95_00930); pyruvate dehydrogenase E2 component (dihydrolipoyllysine-residue acetyltransferase): aceF (CUU95_17390).
Succinate semialdehyde <=> Succinate. Succinate semialdehyde + NAD+ + H2O <=> Succinate + NADH + H+ (R00713, EC 1.2.1.16). Catalysed by succinate-semialdehyde dehydrogenase / glutarate-semialdehyde dehydrogenase: gabD, CUU95_11050.
Succinate semialdehyde <=> Succinate. Succinate semialdehyde + NADP+ + H2O <=> Succinate + NADPH + H+ (R00714, EC 1.2.1.16, 1.2.1.79). Catalysed by succinate-semialdehyde dehydrogenase / glutarate-semialdehyde dehydrogenase: gabD, CUU95_11050.
(S)-3-Hydroxybutanoyl-CoA <=> Acetoacetyl-CoA. (S)-3-Hydroxybutanoyl-CoA + NADP+ <=> Acetoacetyl-CoA + NADPH + H+ (R01976, EC 1.1.1.157). Catalysed by 3-hydroxybutyryl-CoA dehydrogenase: CUU95_01205, paaC.
4-Methylcatechol <=> 3-Methyl-cis,cis-hexadienedioate. 4-Methylcatechol + Oxygen <=> 3-Methyl-cis,cis-hexadienedioate (R05299, EC 1.13.11.1). Catalysed by catechol 1,2-dioxygenase: catA.
3-Methyl-cis,cis-hexadienedioate <=> 3-Methylmuconolactone (R09229, EC 5.5.1.1). Catalysed by muconate cycloisomerase: CUU95_06395.
L-Glutamate <=> L-Glutamine. 2 L-Glutamate + NADP+ <=> L-Glutamine + 2-Oxoglutarate + NADPH + H+ (R00114, EC 1.4.1.13). Catalysed by glutamate synthase (NADPH) large chain: CUU95_02470; glutamate synthase (NADPH) small chain: CUU95_02465.
L-Glutamate <=> 2-Oxoglutarate. L-Glutamate + NAD+ + H2O <=> 2-Oxoglutarate + Ammonia + NADH + H+ (R00243, EC 1.4.1.2). Catalysed by glutamate dehydrogenase: CUU95_00675.
2-Oxoglutarate <=> Succinyl-CoA. 2-Oxoglutarate + CoA + NAD+ <=> Succinyl-CoA + CO2 + NADH + H+ (R08549, EC 1.2.1.105). Catalysed by 2-oxoglutarate dehydrogenase E1 component: CUU95_00940; dihydrolipoyl dehydrogenase: lpdA; 2-oxoglutarate dehydrogenase E2 component (dihydrolipoamide succinyltransferase): CUU95_00935.
L-Glutamate <=> 4-Aminobutanoate. L-Glutamate <=> 4-Aminobutanoate + CO2 (R00261, EC 4.1.1.15). Catalysed by glutamate decarboxylase: CUU95_09495.
4-Aminobutanoate <=> Succinate semialdehyde. 4-Aminobutanoate + 2-Oxoglutarate <=> Succinate semialdehyde + L-Glutamate (R01648, EC 2.6.1.19). Catalysed by 4-aminobutyrate aminotransferase / (S)-3-amino-2-methylpropionate transaminase / 5-aminovalerate transaminase: gabT.
L-Glutamate <=> L-Glutamyl-tRNA(Glu). tRNA(Glu) + L-Glutamate + ATP <=> L-Glutamyl-tRNA(Glu) + Diphosphate + AMP (R05578, EC 6.1.1.17). Catalysed by glutamyl-tRNA synthetase: CUU95_00985.
L-Glutamyl-tRNA(Glu) <=> (S)-4-Amino-5-oxopentanoate. L-Glutamyl-tRNA(Glu) + NADPH + H+ <=> (S)-4-Amino-5-oxopentanoate + tRNA(Glu) + NADP+ (R04109, EC 1.2.1.70). Catalysed by glutamyl-tRNA reductase: CUU95_00300.
(S)-4-Amino-5-oxopentanoate <=> 5-Aminolevulinate. 5-Aminolevulinate <=> (S)-4-Amino-5-oxopentanoate (R02272, EC 5.4.3.8). Catalysed by glutamate-1-semialdehyde 2,1-aminomutase: hemL (CUU95_05955).
5-Aminolevulinate <=> Porphobilinogen. 2 5-Aminolevulinate <=> Porphobilinogen + 2 H2O (R00036, EC 4.2.1.24). Catalysed by porphobilinogen synthase: CUU95_09515.
Porphobilinogen <=> Hydroxymethylbilane. 4 Porphobilinogen + H2O <=> Hydroxymethylbilane + 4 Ammonia (R00084, EC 2.5.1.61). Catalysed by hydroxymethylbilane synthase: CUU95_06460.
Hydroxymethylbilane <=> Uroporphyrinogen III. Hydroxymethylbilane <=> Uroporphyrinogen III + H2O (R03165, EC 4.2.1.75). Catalysed by uroporphyrinogen-III synthase: CUU95_06455.
Uroporphyrinogen III <=> Precorrin 2. 2 S-Adenosyl-L-methionine + Uroporphyrinogen III <=> 2 S-Adenosyl-L-homocysteine + Precorrin 2 (R03194, EC 2.1.1.107). Catalysed by uroporphyrin-III C-methyltransferase: cobA (CUU95_01725), cobA (CUU95_16290); uroporphyrin-III C-methyltransferase: CUU95_06450.
Isocitrate <=> Glyoxylate. Isocitrate <=> Succinate + Glyoxylate (R00479, EC 4.1.3.1). Catalysed by isocitrate/methylisocitrate lyase: CUU95_00775.
Isocitrate <=> 2-Oxoglutarate. Isocitrate + NAD+ <=> 2-Oxoglutarate + CO2 + NADH + H+ (R00709, EC 1.1.1.41). Catalysed by isocitrate dehydrogenase (NAD+): CUU95_10420.
3-Phospho-D-glycerate <=> 3-Phosphonooxypyruvate. 3-Phospho-D-glycerate + NAD+ <=> 3-Phosphonooxypyruvate + NADH + H+ (R01513, EC 1.1.1.95). Catalysed by D-3-phosphoglycerate dehydrogenase / 2-oxoglutarate reductase: CUU95_06940.
Glycerone phosphate <=> Methylglyoxal. Glycerone phosphate <=> Methylglyoxal + Orthophosphate (R01016, EC 4.2.3.3). Catalysed by methylglyoxal synthase: CUU95_17315.
D-Fructose 6-phosphate <=> D-Fructose 1,6-bisphosphate. Diphosphate + D-Fructose 6-phosphate <=> Orthophosphate + D-Fructose 1,6-bisphosphate (R00764, EC 2.7.1.90). Catalysed by ATP-dependent phosphofructokinase / diphosphate-dependent phosphofructokinase: CUU95_14745.
D-Ribose 5-phosphate <=> 5-Phospho-alpha-D-ribose 1-diphosphate. ATP + D-Ribose 5-phosphate <=> AMP + 5-Phospho-alpha-D-ribose 1-diphosphate (R01049, EC 2.7.6.1). Catalysed by ribose-phosphate pyrophosphokinase: CUU95_00325.
Glutaconyl-1-CoA <=> Crotonoyl-CoA. Glutaconyl-1-CoA <=> Crotonoyl-CoA + CO2 (R03028, EC 1.3.8.6, 7.2.4.5). Catalysed by carboxybiotin decarboxylase: CUU95_02350.
L-Serine <=> O-Acetyl-L-serine. L-Serine + Acetyl-CoA <=> O-Acetyl-L-serine + CoA (R00586, EC 2.3.1.30). Catalysed by serine O-acetyltransferase: cysE (CUU95_02855).
L-Serine <=> 5,10-Methylenetetrahydromethanopterin. L-Serine + 5,6,7,8-Tetrahydromethanopterin <=> 5,10-Methylenetetrahydromethanopterin + Glycine + H2O (R09099, EC 2.1.2.1). Catalysed by glycine hydroxymethyltransferase: glyA.
2-Phospho-D-glycerate <=> 3-Phospho-D-glycerate (R01518, EC 5.4.2.12). Catalysed by 2,3-bisphosphoglycerate-independent phosphoglycerate mutase: CUU95_05730.
alpha-D-Glucose 6-phosphate <=> beta-D-Fructose 6-phosphate (R02740, EC 5.3.1.9). Catalysed by glucose-6-phosphate isomerase: CUU95_12705, CUU95_13065, CUU95_17340.
Homogentisate <=> 4-Maleylacetoacetate. Homogentisate + Oxygen <=> 4-Maleylacetoacetate (R02519, EC 1.13.11.5). Catalysed by homogentisate 1,2-dioxygenase: CUU95_07565.
4-Maleylacetoacetate <=> 4-Fumarylacetoacetate (R03181, EC 5.2.1.2). Catalysed by maleylacetoacetate isomerase: maiA (CUU95_07555).
4-Hydroxybenzoate <=> Phenol. 4-Hydroxybenzoate <=> Phenol + CO2 (R01238, EC 4.1.1.61). Catalysed by flavin prenyltransferase: CUU95_16675.
Formate <=> CO2. Formate + NAD+ <=> H+ + CO2 + NADH (R00519, EC 1.17.1.9). Catalysed by formate dehydrogenase major subunit: CUU95_03900, CUU95_08620; formate dehydrogenase iron-sulfur subunit: CUU95_08625; formate dehydrogenase subunit gamma: CUU95_08630; formate dehydrogenase beta subunit: CUU95_03905.
Formaldehyde <=> Formate. Formaldehyde + NAD+ + H2O <=> Formate + NADH + H+ (R00604, EC 1.2.1.46). Catalysed by glutathione-independent formaldehyde dehydrogenase: fdhA (CUU95_03910).
S-(Hydroxymethyl)glutathione <=> S-Formylglutathione. S-(Hydroxymethyl)glutathione + NAD+ <=> S-Formylglutathione + NADH + H+ (R06983, EC 1.1.1.284). Catalysed by S-(hydroxymethyl)glutathione dehydrogenase / alcohol dehydrogenase: CUU95_10650.
S-Formylglutathione <=> Formate. S-Formylglutathione + H2O <=> Formate + Glutathione (R00527, EC 3.1.2.12). Catalysed by S-formylglutathione hydrolase: fghA (CUU95_10655).
D-Gluconic acid <=> 6-Phospho-D-gluconate. ATP + D-Gluconic acid <=> ADP + 6-Phospho-D-gluconate (R01737, EC 2.7.1.12). Catalysed by gluconokinase: CUU95_01125.
L-Aspartate 4-semialdehyde <=> (2S,4S)-4-Hydroxy-2,3,4,5-tetrahydrodipicolinate. L-Aspartate 4-semialdehyde + Pyruvate <=> (2S,4S)-4-Hydroxy-2,3,4,5-tetrahydrodipicolinate + H2O (R10147, EC 4.3.3.7). Catalysed by 4-hydroxy-tetrahydrodipicolinate synthase: CUU95_09680, CUU95_11600.
Ectoine <=> 5-Hydroxyectoine. Ectoine + 2-Oxoglutarate + Oxygen <=> 5-Hydroxyectoine + Succinate + CO2 (R08050, EC 1.14.11.55). Catalysed by ectoine hydroxylase: thpD (CUU95_09235).
5-Hydroxyectoine <=> (2S,3S)-2-Acetamido-3-hydroxy-4-aminobutyrate. 5-Hydroxyectoine + H2O <=> (2S,3S)-2-Acetamido-3-hydroxy-4-aminobutyrate (R13638, EC 3.5.4.44). Catalysed by ectoine hydrolase: doeA.
(2S,3S)-2-Acetamido-3-hydroxy-4-aminobutyrate <=> 4-Amino-L-allothreonine. (2S,3S)-2-Acetamido-3-hydroxy-4-aminobutyrate + H2O <=> 4-Amino-L-allothreonine + Acetate (R13639, EC 3.5.1.125). Catalysed by N2-acetyl-L-2,4-diaminobutanoate deacetylase: doeB.
3-Hydroxypimeloyl-CoA <=> 3-Oxopimeloyl-CoA. 3-Hydroxypimeloyl-CoA + NAD+ <=> 3-Oxopimeloyl-CoA + NADH + H+ (R05305, EC 1.1.1.35). Catalysed by 3-hydroxyacyl-CoA dehydrogenase / enoyl-CoA hydratase / 3-hydroxybutyryl-CoA epimerase / enoyl-CoA isomerase: CUU95_17645.
3-Oxopimeloyl-CoA <=> Glutaryl-CoA. 3-Oxopimeloyl-CoA + CoA <=> Glutaryl-CoA + Acetyl-CoA (R05586, EC 2.3.1.16). Catalysed by acetyl-CoA acyltransferase: CUU95_04600, CUU95_17640.
Xanthine <=> Urate. Xanthine + NAD+ + H2O <=> Urate + NADH + H+ (R02103, EC 1.17.1.4). Catalysed by xanthine dehydrogenase small subunit: xdhA (CUU95_04275), xdhA (CUU95_15950); xanthine dehydrogenase large subunit: xdhB (CUU95_04280), xdhB (CUU95_15955).
5-Hydroxyisourate <=> 5-Hydroxy-2-oxo-4-ureido-2,5-dihydro-1H-imidazole-5-carboxylate. 5-Hydroxyisourate + H2O <=> 5-Hydroxy-2-oxo-4-ureido-2,5-dihydro-1H-imidazole-5-carboxylate (R06601, EC 3.5.2.17). Catalysed by 5-hydroxyisourate hydrolase: uraH (CUU95_10065), uraH (CUU95_17430).
(S)-Allantoin <=> Allantoate. (S)-Allantoin + H2O <=> Allantoate (R02425, EC 3.5.2.5). Catalysed by allantoinase: CUU95_10095.
Urea <=> HCO3- + Ammonia. Urea + 2 H2O <=> HCO3- + 2 Ammonia (R13420, EC 3.5.1.5). Catalysed by urease subunit alpha: ureC (CUU95_07130); urease subunit beta: CUU95_07125; urease subunit gamma: CUU95_07120.
Ammonia <=> L-Glutamine. ATP + L-Glutamate + Ammonia <=> ADP + Orthophosphate + L-Glutamine (R00253, EC 6.3.1.2). Catalysed by glutamine synthetase: glnA (CUU95_04700), CUU95_08385.
(S)-Ureidoglycine <=> (S)-Ureidoglycolate. (S)-Ureidoglycine + H2O <=> (S)-Ureidoglycolate + Ammonia (R05554, EC 3.5.3.26). Catalysed by (S)-ureidoglycine aminohydrolase: CUU95_10100.
(S)-Allantoin <=> (R)(-)-Allantoin (R03925, EC 5.1.99.3). Catalysed by allantoin racemase: CUU95_10090.
Urate <=> 5-Hydroxyisourate. Urate + NADH + H+ + Oxygen <=> 5-Hydroxyisourate + NAD+ + H2O (R09514, EC 1.14.13.113). Catalysed by FAD-dependent urate hydroxylase: CUU95_16440; FAD-dependent urate hydroxylase: CUU95_10960.
Acrylic acid <=> Propenoyl-CoA. Acetyl-CoA + Acrylic acid <=> Acetate + Propenoyl-CoA (R05509, EC 2.8.3.12). Catalysed by glutaconate CoA-transferase, subunit A: CUU95_07445; glutaconate CoA-transferase, subunit B: CUU95_07450.
Acrylic acid <=> Acrylamide. Acrylic acid + Ammonia <=> Acrylamide + H2O (R05551, EC 3.5.1.4). Catalysed by amidase: CUU95_12960.
3'-Phosphoadenylyl sulfate <=> Adenylyl sulfate. 3'-Phosphoadenylyl sulfate + H2O <=> Adenylyl sulfate + Orthophosphate (R00508, EC 3.1.3.7). Catalysed by 3'(2'), 5'-bisphosphate nucleotidase: cysQ (CUU95_12735).
O-Succinyl-L-homoserine + Hydrogen sulfide <=> L-Homocysteine + Succinate (R01288, EC 2.5.1.-). Catalysed by O-succinylhomoserine sulfhydrylase: CUU95_16330.
Thiosulfate <=> Sulfite. Thiosulfate + Cyanide ion <=> Sulfite + Thiocyanate (R01931, EC 2.8.1.1). Catalysed by thiosulfate/3-mercaptopyruvate sulfurtransferase: CUU95_07270, CUU95_13155.
Thiosulfate <=> Tetrathionate. Tetrathionate + 2 e- <=> 2 Thiosulfate (R10150). Catalysed by tetrathionate reductase subunit A: CUU95_11730; tetrathionate reductase subunit C: CUU95_11735.
Parapyruvate <=> Pyruvate. Parapyruvate <=> 2 Pyruvate (R00008, EC 4.1.3.17). Catalysed by 4-hydroxy-4-methyl-2-oxoglutarate aldolase: CUU95_07325.
Carbamoyl phosphate <=> Ammonia + CO2. ATP + Ammonia + HCO3- <=> ADP + Carbamoyl phosphate + H2O (R00150, EC 2.7.2.2). Catalysed by carbamate kinase: arcC (CUU95_01415).
D-Glucose 1-phosphate <=> UDP-glucose. UTP + D-Glucose 1-phosphate <=> Diphosphate + UDP-glucose (R00289, EC 2.7.7.9). Catalysed by UTP--glucose-1-phosphate uridylyltransferase: CUU95_12710.
UDP-glucose <=> UDP-glucuronate. UDP-glucose + H2O + 2 NAD+ <=> UDP-glucuronate + 2 NADH + 2 H+ (R00286, EC 1.1.1.22). Catalysed by UDPglucose 6-dehydrogenase: CUU95_12520, CUU95_12580, CUU95_15275.
4-Carboxy-4-hydroxy-2-oxoadipate <=> Pyruvate + Oxaloacetate. 4-Carboxy-4-hydroxy-2-oxoadipate <=> Oxaloacetate + Pyruvate (R00350, EC 4.1.3.17). Catalysed by 4-hydroxy-4-methyl-2-oxoglutarate aldolase: CUU95_07325.
O-Phospho-L-serine <=> L-Serine. O-Phospho-L-serine + H2O <=> L-Serine + Orthophosphate (R00582, EC 3.1.3.3). Catalysed by phosphoserine phosphatase: serB (CUU95_13085).
(R)-Lactate <=> Pyruvate. (R)-Lactate + NAD+ <=> Pyruvate + NADH + H+ (R00704, EC 1.1.1.28). Catalysed by D-lactate dehydrogenase: CUU95_06615.
Ethanol <=> Acetaldehyde. Ethanol + NADP+ <=> Acetaldehyde + NADPH + H+ (R00746, EC 1.1.1.2). Catalysed by alcohol dehydrogenase (NADP+): CUU95_11435.
Ethanol <=> Acetaldehyde. Ethanol + NAD+ <=> Acetaldehyde + NADH + H+ (R00754, EC 1.1.1.1). Catalysed by S-(hydroxymethyl)glutathione dehydrogenase / alcohol dehydrogenase: CUU95_10650; alcohol dehydrogenase, propanol-preferring: CUU95_10210; alcohol / (R,R)-butanediol / aldehyde dehydrogenase: CUU95_01410.
D-Fructose 1-phosphate <=> Glycerone phosphate. D-Fructose 1-phosphate <=> Glycerone phosphate + D-Glyceraldehyde (R02568, EC 4.1.2.13). Catalysed by fructose-bisphosphate aldolase, class II: CUU95_05635.
beta-D-Glucose <=> beta-D-Glucose 6-phosphate. ATP + beta-D-Glucose <=> ADP + beta-D-Glucose 6-phosphate (R01600, EC 2.7.1.2). Catalysed by glucokinase: glk (CUU95_17140).
alpha-D-Glucose <=> alpha-D-Glucose 6-phosphate. ATP + alpha-D-Glucose <=> ADP + alpha-D-Glucose 6-phosphate (R01786, EC 2.7.1.2). Catalysed by glucokinase: glk.
D-Glucose 1-phosphate <=> alpha-D-Glucose 6-phosphate (R00959, EC 5.4.2.2). Catalysed by phosphoglucomutase: CUU95_12700; phosphomannomutase / phosphoglucomutase: CUU95_03495.
Butanal <=> Butanoyl-CoA. Butanal + CoA + NAD+ <=> Butanoyl-CoA + NADH + H+ (R01172, EC 1.2.1.10). Catalysed by acetaldehyde dehydrogenase: CUU95_03825.
Butanoyl-CoA <=> Crotonoyl-CoA. Butanoyl-CoA + NAD+ <=> Crotonoyl-CoA + NADH + H+ (R01171, EC 1.3.1.44). Catalysed by enoyl-[acyl-carrier protein] reductase / trans-2-enoyl-CoA reductase (NAD+): CUU95_11200.
myo-Inositol <=> 2,4,6/3,5-Pentahydroxycyclohexanone. myo-Inositol + NAD+ <=> 2,4,6/3,5-Pentahydroxycyclohexanone + NADH + H+ (R01183, EC 1.1.1.18). Catalysed by myo-inositol 2-dehydrogenase / D-chiro-inositol 1-dehydrogenase: iolG (CUU95_08180).
2,4,6/3,5-Pentahydroxycyclohexanone <=> 3D-3,5/4-Trihydroxycyclohexane-1,2-dione. 2,4,6/3,5-Pentahydroxycyclohexanone <=> 3D-3,5/4-Trihydroxycyclohexane-1,2-dione + H2O (R02782, EC 4.2.1.44). Catalysed by inosose dehydratase: iolE (CUU95_08220).
3D-3,5/4-Trihydroxycyclohexane-1,2-dione <=> 5-Deoxy-D-glucuronate. 3D-3,5/4-Trihydroxycyclohexane-1,2-dione + H2O <=> 5-Deoxy-D-glucuronate (R08603, EC 3.7.1.22). Catalysed by 3D-(3,5/4)-trihydroxycyclohexane-1,2-dione acylhydrolase (decyclizing): iolD (CUU95_08215).
5-Deoxy-D-glucuronate <=> 2-Deoxy-5-keto-D-gluconic acid (R08503, EC 5.3.1.30). Catalysed by 5-deoxy-glucuronate isomerase: iolB (CUU95_08175).
2-Deoxy-5-keto-D-gluconic acid <=> 2-Deoxy-5-keto-D-gluconic acid 6-phosphate. 2-Deoxy-5-keto-D-gluconic acid + ATP <=> 2-Deoxy-5-keto-D-gluconic acid 6-phosphate + ADP (R05661, EC 2.7.1.92). Catalysed by 5-dehydro-2-deoxygluconokinase: iolC (CUU95_08210).
Benzoyl phosphate <=> Benzoate. Benzoyl phosphate + H2O <=> Benzoate + Orthophosphate (R01421, EC 3.6.1.7). Catalysed by acylphosphatase: CUU95_15190.
Pyridoxamine <=> Pyridoxal. Pyridoxamine + H2O + Oxygen <=> Pyridoxal + Ammonia + Hydrogen peroxide (R01710, EC 1.4.3.5). Catalysed by pyridoxamine 5'-phosphate oxidase: pdxH (CUU95_15430).
Pyridoxine <=> Pyridoxal. Pyridoxine + Oxygen <=> Pyridoxal + Hydrogen peroxide (R01711, EC 1.4.3.5). Catalysed by pyridoxamine 5'-phosphate oxidase: pdxH.
L-Homoserine <=> O-Phospho-L-homoserine. ATP + L-Homoserine <=> ADP + O-Phospho-L-homoserine (R01771, EC 2.7.1.39). Catalysed by homoserine kinase type II: CUU95_09250.
O-Phospho-L-homoserine <=> L-Threonine. O-Phospho-L-homoserine + H2O <=> L-Threonine + Orthophosphate (R01466, EC 4.2.3.1). Catalysed by threonine synthase: CUU95_03645.
L-Threonine <=> Glycine. L-Threonine <=> Glycine + Acetaldehyde (R00751, EC 4.1.2.48). Catalysed by threonine aldolase: CUU95_01800, CUU95_11870.
L-Homoserine <=> L-Aspartate 4-semialdehyde. L-Homoserine + NAD+ <=> L-Aspartate 4-semialdehyde + NADH + H+ (R01773, EC 1.1.1.3). Catalysed by homoserine dehydrogenase: CUU95_03650.
L-Homoserine <=> L-Aspartate 4-semialdehyde. L-Homoserine + NADP+ <=> L-Aspartate 4-semialdehyde + NADPH + H+ (R01775, EC 1.1.1.3). Catalysed by homoserine dehydrogenase: CUU95_03650.
L-Homoserine <=> O-Succinyl-L-homoserine. Succinyl-CoA + L-Homoserine <=> CoA + O-Succinyl-L-homoserine (R01777, EC 2.3.1.46). Catalysed by homoserine O-acetyltransferase/O-succinyltransferase: CUU95_02585, CUU95_04095.
N-Succinyl-LL-2,6-diaminoheptanedioate <=> LL-2,6-Diaminoheptanedioate. N-Succinyl-LL-2,6-diaminoheptanedioate + H2O <=> Succinate + LL-2,6-Diaminoheptanedioate (R02734, EC 3.5.1.18). Catalysed by succinyl-diaminopimelate desuccinylase: CUU95_03430.
LL-2,6-Diaminoheptanedioate <=> meso-2,6-Diaminoheptanedioate (R02735, EC 5.1.1.7). Catalysed by diaminopimelate epimerase: CUU95_06485.
meso-2,6-Diaminoheptanedioate <=> L-Lysine. meso-2,6-Diaminoheptanedioate <=> L-Lysine + CO2 (R00451, EC 4.1.1.20). Catalysed by diaminopimelate decarboxylase: lysA (CUU95_06480).
D-Fructose <=> D-Fructose 1-phosphate. Protein N(pi)-phospho-L-histidine + D-Fructose <=> Protein histidine + D-Fructose 1-phosphate (R03232, EC 2.7.1.202). Catalysed by fructose PTS system EIIBC or EIIC component: CUU95_17335.
2-Carboxy-2,5-dihydro-5-oxofuran-2-acetate <=> 2-Oxo-2,3-dihydrofuran-5-acetate. 2-Carboxy-2,5-dihydro-5-oxofuran-2-acetate <=> 2-Oxo-2,3-dihydrofuran-5-acetate + CO2 (R03470, EC 4.1.1.44). Catalysed by 4-carboxymuconolactone decarboxylase: CUU95_01760.
3-Hydroxy-3-(4-methylpent-3-en-1-yl)glutaryl-CoA <=> 7-Methyl-3-oxo-6-octenoyl-CoA. 3-Hydroxy-3-(4-methylpent-3-en-1-yl)glutaryl-CoA <=> 7-Methyl-3-oxo-6-octenoyl-CoA + Acetate (R08090, EC 4.1.3.4). Catalysed by hydroxymethylglutaryl-CoA lyase: CUU95_08795, CUU95_14025.
7-Methyl-3-oxo-6-octenoyl-CoA <=> 5-Methylhex-4-enoyl-CoA + Acetyl-CoA. 7-Methyl-3-oxo-6-octenoyl-CoA + CoA <=> 5-Methylhex-4-enoyl-CoA + Acetyl-CoA (R08091, EC 2.3.1.16). Catalysed by acetyl-CoA acyltransferase: CUU95_04600, CUU95_17640.
(2E)-5-Methylhexa-2,4-dienoyl-CoA <=> 3-Hydroxy-5-methylhex-4-enoyl-CoA. (2E)-5-Methylhexa-2,4-dienoyl-CoA + H2O <=> 3-Hydroxy-5-methylhex-4-enoyl-CoA (R08093, EC 4.2.1.17). Catalysed by enoyl-CoA hydratase: CUU95_07660; 3-hydroxyacyl-CoA dehydrogenase / enoyl-CoA hydratase / 3-hydroxybutyryl-CoA epimerase / enoyl-CoA isomerase: CUU95_17645.
3-Hydroxy-5-methylhex-4-enoyl-CoA <=> 5-Methyl-3-oxo-4-hexenoyl-CoA. 3-Hydroxy-5-methylhex-4-enoyl-CoA + NAD+ <=> 5-Methyl-3-oxo-4-hexenoyl-CoA + NADH + H+ (R08094, EC 1.1.1.35). Catalysed by 3-hydroxyacyl-CoA dehydrogenase / enoyl-CoA hydratase / 3-hydroxybutyryl-CoA epimerase / enoyl-CoA isomerase: CUU95_17645.
5-Methyl-3-oxo-4-hexenoyl-CoA <=> 3-Methylcrotonyl-CoA. 5-Methyl-3-oxo-4-hexenoyl-CoA + CoA <=> 3-Methylcrotonyl-CoA + Acetyl-CoA (R08095, EC 2.3.1.16). Catalysed by acetyl-CoA acyltransferase: CUU95_04600, CUU95_17640.
2-Aminoethylphosphonate <=> Phosphonoacetaldehyde. 2-Aminoethylphosphonate + Pyruvate <=> Phosphonoacetaldehyde + L-Alanine (R04152, EC 2.6.1.37). Catalysed by 2-aminoethylphosphonate-pyruvate transaminase: CUU95_08155.
O-Phospho-L-serine <=> 3-Phosphonooxypyruvate. O-Phospho-L-serine + 2-Oxoglutarate <=> 3-Phosphonooxypyruvate + L-Glutamate (R04173, EC 2.6.1.52). Catalysed by phosphoserine aminotransferase: CUU95_14865.
2,3,4,5-Tetrahydrodipicolinate <=> (2S,4S)-4-Hydroxy-2,3,4,5-tetrahydrodipicolinate. 2,3,4,5-Tetrahydrodipicolinate + NAD+ + H2O <=> (2S,4S)-4-Hydroxy-2,3,4,5-tetrahydrodipicolinate + NADH + H+ (R04198, EC 1.17.1.8). Catalysed by 4-hydroxy-tetrahydrodipicolinate reductase: CUU95_04290.
2,3,4,5-Tetrahydrodipicolinate <=> (2S,4S)-4-Hydroxy-2,3,4,5-tetrahydrodipicolinate. 2,3,4,5-Tetrahydrodipicolinate + NADP+ + H2O <=> (2S,4S)-4-Hydroxy-2,3,4,5-tetrahydrodipicolinate + NADPH + H+ (R04199, EC 1.17.1.8). Catalysed by 4-hydroxy-tetrahydrodipicolinate reductase: CUU95_04290.
3-Chloro-cis,cis-muconate <=> Protoanemonin. 3-Chloro-cis,cis-muconate <=> Protoanemonin + Hydrochloric acid + CO2 (R05390, EC 5.5.1.1). Catalysed by muconate cycloisomerase: CUU95_06395.
2,3,4,5-Tetrahydrodipicolinate <=> N-Succinyl-2-L-amino-6-oxoheptanedioate. Succinyl-CoA + 2,3,4,5-Tetrahydrodipicolinate + H2O <=> CoA + N-Succinyl-2-L-amino-6-oxoheptanedioate (R04365, EC 2.3.1.117). Catalysed by 2,3,4,5-tetrahydropyridine-2,6-dicarboxylate N-succinyltransferase: dapD (CUU95_03425).
N-Succinyl-LL-2,6-diaminoheptanedioate <=> N-Succinyl-2-L-amino-6-oxoheptanedioate. N-Succinyl-LL-2,6-diaminoheptanedioate + 2-Oxoglutarate <=> N-Succinyl-2-L-amino-6-oxoheptanedioate + L-Glutamate (R04475, EC 2.6.1.17). Catalysed by acetylornithine/N-succinyldiaminopimelate aminotransferase: CUU95_11215; N-succinyldiaminopimelate aminotransferase: dapC (CUU95_03415).
Ethanol <=> Acetaldehyde. Ethanol + 2 Ferricytochrome c <=> 2 Ferrocytochrome c + Acetaldehyde + 2 H+ (R05198, EC 1.1.2.8). Catalysed by alcohol dehydrogenase (cytochrome c): CUU95_08005.
2-Chloroethanol <=> Chloroacetaldehyde. 2-Chloroethanol + 2 Ferricytochrome c <=> Chloroacetaldehyde + 2 Ferrocytochrome c + 2 H+ (R05285, EC 1.1.2.8). Catalysed by alcohol dehydrogenase (cytochrome c): CUU95_08005.
Chloroacetic acid <=> Glycolate. Chloroacetic acid + H2O <=> Glycolate + Hydrochloric acid (R05287, EC 3.8.1.2). Catalysed by 2-haloacid dehalogenase: CUU95_10350.
4-Methylmuconolactone <=> 3-Methyl-cis,cis-hexadienedioate (R05300, EC 5.5.1.1). Catalysed by muconate cycloisomerase: CUU95_06395.
trans-3-Chloro-2-propene-1-ol <=> trans-3-Chloroallyl aldehyde. trans-3-Chloro-2-propene-1-ol + NAD+ <=> trans-3-Chloroallyl aldehyde + NADH + H+ (R05233, EC 1.1.1.1). Catalysed by S-(hydroxymethyl)glutathione dehydrogenase / alcohol dehydrogenase: CUU95_10650; alcohol dehydrogenase, propanol-preferring: CUU95_10210.
cis-3-Chloro-2-propene-1-ol <=> cis-3-Chloroallyl aldehyde. cis-3-Chloro-2-propene-1-ol + NAD+ <=> cis-3-Chloroallyl aldehyde + NADH + H+ (R05234, EC 1.1.1.1). Catalysed by S-(hydroxymethyl)glutathione dehydrogenase / alcohol dehydrogenase: CUU95_10650; alcohol dehydrogenase, propanol-preferring: CUU95_10210.
Benzoylacetyl-CoA <=> Benzoyl-CoA. Benzoylacetyl-CoA + CoA <=> Benzoyl-CoA + Acetyl-CoA (R05506, EC 2.3.1.16). Catalysed by acetyl-CoA acyltransferase: CUU95_04600, CUU95_17640.
3-(3-Hydroxyphenyl)propanoic acid <=> 3-(2,3-Dihydroxyphenyl)propanoate. 3-(3-Hydroxyphenyl)propanoic acid + Oxygen + NADH + H+ <=> 3-(2,3-Dihydroxyphenyl)propanoate + H2O + NAD+ (R06786, EC 1.14.13.127). Catalysed by 3-(3-hydroxy-phenyl)propionate hydroxylase: CUU95_07575.
4-Chlorocatechol <=> 3-Chloro-cis,cis-muconate. 4-Chlorocatechol + Oxygen <=> 3-Chloro-cis,cis-muconate (R04258, EC 1.13.11.1). Catalysed by catechol 1,2-dioxygenase: catA.
1-Hydroxymethylnaphthalene <=> 1-Naphthaldehyde. 1-Hydroxymethylnaphthalene + NAD+ <=> 1-Naphthaldehyde + NADH + H+ (R06917, EC 1.1.1.1). Catalysed by S-(hydroxymethyl)glutathione dehydrogenase / alcohol dehydrogenase: CUU95_10650; alcohol dehydrogenase, propanol-preferring: CUU95_10210.
(2-Naphthyl)methanol <=> 2-Naphthaldehyde. (2-Naphthyl)methanol + NAD+ <=> 2-Naphthaldehyde + NADH + H+ (R06927, EC 1.1.1.1). Catalysed by S-(hydroxymethyl)glutathione dehydrogenase / alcohol dehydrogenase: CUU95_10650; alcohol dehydrogenase, propanol-preferring: CUU95_10210.
2-Phenylacetamide <=> Phenylacetic acid. 2-Phenylacetamide + H2O <=> Phenylacetic acid + Ammonia (R02540, EC 3.5.1.4). Catalysed by amidase: CUU95_12960.
3-Hydroxy-5-oxohexanoate <=> 3-Hydroxy-5-oxohexanoyl-CoA. 3-Hydroxy-5-oxohexanoate + Acetyl-CoA <=> 3-Hydroxy-5-oxohexanoyl-CoA + Acetate (R07832, EC 2.8.3.8). Catalysed by acetate CoA/acetoacetate CoA-transferase alpha subunit: CUU95_04585.
Benzamide <=> Benzoate. Benzamide + H2O <=> Benzoate + Ammonia (R05590, EC 3.5.1.4). Catalysed by amidase: CUU95_12960.
Trinitrotoluene <=> 4-Hydroxylamino-2,6-dinitrotoluene. Trinitrotoluene + 2 NADPH + 2 H+ <=> 4-Hydroxylamino-2,6-dinitrotoluene + 2 NADP+ + H2O (R08014, EC 1.-.-.-). Catalysed by N-ethylmaleimide reductase: CUU95_08365.
Trinitrotoluene <=> 4-Hydroxylamino-2,6-dinitrotoluene. Trinitrotoluene + 2 NADH + 2 H+ <=> 4-Hydroxylamino-2,6-dinitrotoluene + 2 NAD+ + H2O (R08017, EC 1.-.-.-). Catalysed by N-ethylmaleimide reductase: CUU95_08365.
Trinitrotoluene <=> 2-Hydroxylamino-4,6-dinitrotoluene. Trinitrotoluene + 2 NADH + 2 H+ <=> 2-Hydroxylamino-4,6-dinitrotoluene + 2 NAD+ + H2O (R08042, EC 1.-.-.-). Catalysed by N-ethylmaleimide reductase: CUU95_08365.
3-Fluorocatechol <=> 2-Fluoro-cis,cis-muconate. 3-Fluorocatechol + Oxygen <=> 2-Fluoro-cis,cis-muconate (R08114, EC 1.13.11.1). Catalysed by catechol 1,2-dioxygenase: catA.
4-Fluorocatechol <=> 3-Fluoro-cis,cis-muconate. 4-Fluorocatechol + Oxygen <=> 3-Fluoro-cis,cis-muconate (R08115, EC 1.13.11.1). Catalysed by catechol 1,2-dioxygenase: catA.
3-Fluoro-cis,cis-muconate <=> 4-Fluoromuconolactone (R08116, EC 5.5.1.1). Catalysed by muconate cycloisomerase: CUU95_06395.
Tetrachlorocatechol <=> Tetrachloro-cis,cis-muconate. Tetrachlorocatechol + Oxygen <=> Tetrachloro-cis,cis-muconate (R09134, EC 1.13.11.1). Catalysed by catechol 1,2-dioxygenase: catA.
1D-chiro-Inositol <=> 1-Keto-D-chiro-inositol. 1D-chiro-Inositol + NAD+ <=> 1-Keto-D-chiro-inositol + NADH + H+ (R09951, EC 1.1.1.369). Catalysed by myo-inositol 2-dehydrogenase / D-chiro-inositol 1-dehydrogenase: iolG.
3,24-Dioxocholest-4-en-26-oyl-CoA <=> 3-Oxochol-4-en-24-oyl-CoA. 3,24-Dioxocholest-4-en-26-oyl-CoA + CoA <=> 3-Oxochol-4-en-24-oyl-CoA + Propanoyl-CoA (R13467, EC 2.3.1.16). Catalysed by acetyl-CoA acyltransferase: CUU95_04600, CUU95_17640.
3,22-Dioxochol-4-en-24-oyl-CoA <=> 3-Oxopregnene-20-carboxyl-CoA. 3,22-Dioxochol-4-en-24-oyl-CoA + CoA <=> 3-Oxopregnene-20-carboxyl-CoA + Acetyl-CoA (R13471, EC 2.3.1.16). Catalysed by acetyl-CoA acyltransferase: CUU95_04600, CUU95_17640.
3-[(3aS,4S,5R,7aS)-5-Hydroxy-7a-methyl-1-oxooctahydro-1H-inden-4-yl]-3-oxopropanoyl-CoA <=> (3aS,4S,5R,7aS)-5-Hydroxy-7a-methyl-1-oxooctahydro-1H-indene-4-carboxyl-CoA + Acetyl-CoA. 3-[(3aS,4S,5R,7aS)-5-Hydroxy-7a-methyl-1-oxooctahydro-1H-inden-4-yl]-3-oxopropanoyl-CoA + CoA <=> (3aS,4S,5R,7aS)-5-Hydroxy-7a-methyl-1-oxooctahydro-1H-indene-4-carboxyl-CoA + Acetyl-CoA (R13479, EC 2.3.1.16). Catalysed by acetyl-CoA acyltransferase: CUU95_04600, CUU95_17640.
9-Carboxy-6-methyl-3,7-dioxononanoyl-CoA <=> 7-Carboxy-4-methyl-5-oxoheptanoyl-CoA. 9-Carboxy-6-methyl-3,7-dioxononanoyl-CoA + CoA <=> 7-Carboxy-4-methyl-5-oxoheptanoyl-CoA + Acetyl-CoA (R13483, EC 2.3.1.16). Catalysed by acetyl-CoA acyltransferase: CUU95_04600, CUU95_17640.

This pathway is Microbial metabolism in diverse environments - Vreelandella alkaliphila.
KEGG pathway halk01120

Modules complete in this genome
Ectoine biosynthesis, aspartate => ectoine (M00033)
Pentose phosphate pathway, non-oxidative phase, fructose-6P => ribose-5P (M00007)
Entner-Doudoroff pathway, glucose-6P => glyceraldehyde-3P + pyruvate (M00008)
Dissimilatory nitrate reduction, nitrate => ammonia (M00530)
Anthranilate degradation, anthranilate => catechol (M00637)
Phosphate acetyltransferase-acetate kinase pathway, acetyl-CoA => acetate (M00579)
CAM (Crassulacean acid metabolism), dark (M00168)
Lysine degradation, bacteria, L-lysine => D-lysine => succinate (M00960)
Ectoine degradation, ectoine => aspartate (M00919)
Methylcitrate cycle (M00982)

Related pathways
Glycolysis / Gluconeogenesis; Citrate cycle (TCA cycle); Pentose phosphate pathway; Fructose and mannose metabolism; Ascorbate and aldarate metabolism; Purine metabolism; Glycine, serine and threonine metabolism; Lysine biosynthesis; Lysine degradation; Tyrosine metabolism; Phenylalanine metabolism; Chlorocyclohexane and chlorobenzene degradation; Benzoate degradation; Fluorobenzoate degradation; Phosphonate and phosphinate metabolism; Inositol phosphate metabolism; Pyruvate metabolism; Dioxin degradation; Xylene degradation; Toluene degradation; Chloroalkane and chloroalkene degradation; Naphthalene degradation; Aminobenzoate degradation; Glyoxylate and dicarboxylate metabolism; Nitrotoluene degradation; Styrene degradation; Methane metabolism; Carbon fixation by Calvin cycle; Other carbon fixation pathways; Vitamin B6 metabolism; Nicotinate and nicotinamide metabolism; Atrazine degradation; Pinene, camphor and geraniol degradation; Nitrogen metabolism; Sulfur metabolism; Caprolactam degradation
